Pathway: Fatty acid metabolism - Denitratisoma oestradiolicum
KEGG pathway doe01212
Organism: Denitratisoma oestradiolicum (Prokaryotes > Bacteria > Betaproteobacteria > Denitratisoma)
Projected from a reference pathway through KEGG orthologs, so not all of it need apply to this organism.
Class: Pathway map

[Fatty acid biosynthesis, elongation (module M00083, complete in this genome)]
1. Acetyl-[acyl-carrier protein] + Malonyl-[acyl-carrier protein] => Acetoacetyl-[acp]. Acetyl-[acyl-carrier protein] + Malonyl-[acyl-carrier protein] <=> Acetoacetyl-[acp] + CO2 + Acyl-carrier protein (R04355, EC 2.3.1.179). Catalysed by 3-oxoacyl-[acyl-carrier-protein] synthase II: fabF (DENOEST_2211).
2. Acetoacetyl-[acp] => (3R)-3-Hydroxybutanoyl-[acyl-carrier protein]. (3R)-3-Hydroxybutanoyl-[acyl-carrier protein] + NADP+ <=> Acetoacetyl-[acp] + NADPH + H+ (R04533, EC 1.1.1.100). Catalysed by 3-oxoacyl-[acyl-carrier protein] reductase: fabG (DENOEST_1173), fabG (DENOEST_2213), DENOEST_2279, fabG (DENOEST_2893), DENOEST_2933, DENOEST_3037, DENOEST_3049, DENOEST_3898.
3. (3R)-3-Hydroxybutanoyl-[acyl-carrier protein] => But-2-enoyl-[acyl-carrier protein]. (3R)-3-Hydroxybutanoyl-[acyl-carrier protein] <=> But-2-enoyl-[acyl-carrier protein] + H2O (R04428, EC 4.2.1.59). Catalysed by 3-hydroxyacyl-[acyl-carrier-protein] dehydratase: fabZ (DENOEST_0903).
4. But-2-enoyl-[acyl-carrier protein] => Butyryl-[acp]. Butyryl-[acp] + NAD+ <=> But-2-enoyl-[acyl-carrier protein] + NADH + H+ (R04429, EC 1.3.1.9). Catalysed by enoyl-[acyl-carrier protein] reductase I: fabI (DENOEST_1669). Alternatively: Butyryl-[acp] + NADP+ <=> But-2-enoyl-[acyl-carrier protein] + NADPH + H+ (R04430, EC 1.3.1.10). Catalysed by enoyl-[acyl-carrier protein] reductase I: fabI.
5. Butyryl-[acp] + Malonyl-[acyl-carrier protein] => 3-Oxohexanoyl-[acp]. Butyryl-[acp] + Malonyl-[acyl-carrier protein] <=> 3-Oxohexanoyl-[acp] + CO2 + Acyl-carrier protein (R04952, EC 2.3.1.179). Catalysed by 3-oxoacyl-[acyl-carrier-protein] synthase II: fabF.
6. 3-Oxohexanoyl-[acp] => (3R)-3-Hydroxyhexanoyl-[acyl-carrier protein]. (3R)-3-Hydroxyhexanoyl-[acyl-carrier protein] + NADP+ <=> 3-Oxohexanoyl-[acp] + NADPH + H+ (R04953, EC 1.1.1.100). Catalysed by 3-oxoacyl-[acyl-carrier protein] reductase: fabG, DENOEST_2279, DENOEST_2933, DENOEST_3037, DENOEST_3049, DENOEST_3898.
7. (3R)-3-Hydroxyhexanoyl-[acyl-carrier protein] => trans-Hex-2-enoyl-[acp]. (3R)-3-Hydroxyhexanoyl-[acyl-carrier protein] <=> trans-Hex-2-enoyl-[acp] + H2O (R04954, EC 4.2.1.59). Catalysed by 3-hydroxyacyl-[acyl-carrier-protein] dehydratase: fabZ.
8. trans-Hex-2-enoyl-[acp] => Hexanoyl-[acp]. Hexanoyl-[acp] + NAD+ <=> trans-Hex-2-enoyl-[acp] + NADH + H+ (R04955, EC 1.3.1.9). Catalysed by enoyl-[acyl-carrier protein] reductase I: fabI. Alternatively: Hexanoyl-[acp] + NADP+ <=> trans-Hex-2-enoyl-[acp] + NADPH + H+ (R04956, EC 1.3.1.10). Catalysed by enoyl-[acyl-carrier protein] reductase I: fabI.
9. Hexanoyl-[acp] + Malonyl-[acyl-carrier protein] => 3-Oxooctanoyl-[acp]. Hexanoyl-[acp] + Malonyl-[acyl-carrier protein] <=> 3-Oxooctanoyl-[acp] + CO2 + Acyl-carrier protein (R04957, EC 2.3.1.179). Catalysed by 3-oxoacyl-[acyl-carrier-protein] synthase II: fabF.
10. 3-Oxooctanoyl-[acp] => (3R)-3-Hydroxyoctanoyl-[acyl-carrier protein]. (3R)-3-Hydroxyoctanoyl-[acyl-carrier protein] + NADP+ <=> 3-Oxooctanoyl-[acp] + NADPH + H+ (R04536, EC 1.1.1.100). Catalysed by 3-oxoacyl-[acyl-carrier protein] reductase: fabG, DENOEST_2279, DENOEST_2933, DENOEST_3037, DENOEST_3049, DENOEST_3898.
11. (3R)-3-Hydroxyoctanoyl-[acyl-carrier protein] => trans-Oct-2-enoyl-[acp]. (3R)-3-Hydroxyoctanoyl-[acyl-carrier protein] <=> trans-Oct-2-enoyl-[acp] + H2O (R04537, EC 4.2.1.59). Catalysed by 3-hydroxyacyl-[acyl-carrier-protein] dehydratase: fabZ.
12. trans-Oct-2-enoyl-[acp] => Octanoyl-[acp]. Octanoyl-[acp] + NAD+ <=> trans-Oct-2-enoyl-[acp] + NADH + H+ (R04958, EC 1.3.1.9). Catalysed by enoyl-[acyl-carrier protein] reductase I: fabI. Alternatively: Octanoyl-[acp] + NADP+ <=> trans-Oct-2-enoyl-[acp] + NADPH + H+ (R04959, EC 1.3.1.10). Catalysed by enoyl-[acyl-carrier protein] reductase I: fabI.
13. Octanoyl-[acp] + Malonyl-[acyl-carrier protein] => 3-Oxodecanoyl-[acp]. Octanoyl-[acp] + Malonyl-[acyl-carrier protein] <=> 3-Oxodecanoyl-[acp] + CO2 + Acyl-carrier protein (R04960, EC 2.3.1.179). Catalysed by 3-oxoacyl-[acyl-carrier-protein] synthase II: fabF.
14. 3-Oxodecanoyl-[acp] => (3R)-3-Hydroxydecanoyl-[acyl-carrier protein]. (3R)-3-Hydroxydecanoyl-[acyl-carrier protein] + NADP+ <=> 3-Oxodecanoyl-[acp] + NADPH (R04534, EC 1.1.1.100). Catalysed by 3-oxoacyl-[acyl-carrier protein] reductase: fabG, DENOEST_2279, DENOEST_2933, DENOEST_3037, DENOEST_3049, DENOEST_3898.
15. (3R)-3-Hydroxydecanoyl-[acyl-carrier protein] => trans-Dec-2-enoyl-[acp]. (3R)-3-Hydroxydecanoyl-[acyl-carrier protein] <=> trans-Dec-2-enoyl-[acp] + H2O (R04535, EC 4.2.1.59). Catalysed by 3-hydroxyacyl-[acyl-carrier-protein] dehydratase: fabZ.
16. trans-Dec-2-enoyl-[acp] => Decanoyl-[acp]. Decanoyl-[acp] + NAD+ <=> trans-Dec-2-enoyl-[acp] + NADH + H+ (R04961, EC 1.3.1.9). Catalysed by enoyl-[acyl-carrier protein] reductase I: fabI. Alternatively: Decanoyl-[acp] + NADP+ <=> trans-Dec-2-enoyl-[acp] + NADPH + H+ (R04962, EC 1.3.1.10). Catalysed by enoyl-[acyl-carrier protein] reductase I: fabI.
17. Decanoyl-[acp] + Malonyl-[acyl-carrier protein] => 3-Oxododecanoyl-[acp]. Decanoyl-[acp] + Malonyl-[acyl-carrier protein] <=> 3-Oxododecanoyl-[acp] + CO2 + Acyl-carrier protein (R04963, EC 2.3.1.179). Catalysed by 3-oxoacyl-[acyl-carrier-protein] synthase II: fabF.
18. 3-Oxododecanoyl-[acp] => (3R)-3-Hydroxydodecanoyl-[acyl-carrier protein]. (3R)-3-Hydroxydodecanoyl-[acyl-carrier protein] + NADP+ <=> 3-Oxododecanoyl-[acp] + NADPH + H+ (R04964, EC 1.1.1.100). Catalysed by 3-oxoacyl-[acyl-carrier protein] reductase: fabG, DENOEST_2279, DENOEST_2933, DENOEST_3037, DENOEST_3049, DENOEST_3898.
19. (3R)-3-Hydroxydodecanoyl-[acyl-carrier protein] => trans-Dodec-2-enoyl-[acp]. (3R)-3-Hydroxydodecanoyl-[acyl-carrier protein] <=> trans-Dodec-2-enoyl-[acp] + H2O (R04965, EC 4.2.1.59). Catalysed by 3-hydroxyacyl-[acyl-carrier-protein] dehydratase: fabZ.
20. trans-Dodec-2-enoyl-[acp] => Dodecanoyl-[acyl-carrier protein]. Dodecanoyl-[acyl-carrier protein] + NAD+ <=> trans-Dodec-2-enoyl-[acp] + NADH + H+ (R04724, EC 1.3.1.9). Catalysed by enoyl-[acyl-carrier protein] reductase I: fabI. Alternatively: Dodecanoyl-[acyl-carrier protein] + NADP+ <=> trans-Dodec-2-enoyl-[acp] + NADPH + H+ (R04725, EC 1.3.1.10). Catalysed by enoyl-[acyl-carrier protein] reductase I: fabI.
21. Dodecanoyl-[acyl-carrier protein] + Malonyl-[acyl-carrier protein] => 3-Oxotetradecanoyl-[acp]. Dodecanoyl-[acyl-carrier protein] + Malonyl-[acyl-carrier protein] <=> 3-Oxotetradecanoyl-[acp] + CO2 + Acyl-carrier protein (R04726, EC 2.3.1.179). Catalysed by 3-oxoacyl-[acyl-carrier-protein] synthase II: fabF.
22. 3-Oxotetradecanoyl-[acp] => (3R)-3-Hydroxytetradecanoyl-[acyl-carrier protein]. (3R)-3-Hydroxytetradecanoyl-[acyl-carrier protein] + NADP+ <=> 3-Oxotetradecanoyl-[acp] + NADPH + H+ (R04566, EC 1.1.1.100). Catalysed by 3-oxoacyl-[acyl-carrier protein] reductase: fabG, DENOEST_2279, DENOEST_2933, DENOEST_3037, DENOEST_3049, DENOEST_3898.
23. (3R)-3-Hydroxytetradecanoyl-[acyl-carrier protein] => trans-Tetradec-2-enoyl-[acp]. (3R)-3-Hydroxytetradecanoyl-[acyl-carrier protein] <=> trans-Tetradec-2-enoyl-[acp] + H2O (R04568, EC 4.2.1.59). Catalysed by 3-hydroxyacyl-[acyl-carrier-protein] dehydratase: fabZ.
24. trans-Tetradec-2-enoyl-[acp] => Tetradecanoyl-[acp]. Tetradecanoyl-[acp] + NAD+ <=> trans-Tetradec-2-enoyl-[acp] + NADH + H+ (R04966, EC 1.3.1.9). Catalysed by enoyl-[acyl-carrier protein] reductase I: fabI. Alternatively: Tetradecanoyl-[acp] + NADP+ <=> trans-Tetradec-2-enoyl-[acp] + NADPH + H+ (R04967, EC 1.3.1.10). Catalysed by enoyl-[acyl-carrier protein] reductase I: fabI.
25. Tetradecanoyl-[acp] + Malonyl-[acyl-carrier protein] => 3-Oxohexadecanoyl-[acp]. Tetradecanoyl-[acp] + Malonyl-[acyl-carrier protein] <=> 3-Oxohexadecanoyl-[acp] + CO2 + Acyl-carrier protein (R04968, EC 2.3.1.179). Catalysed by 3-oxoacyl-[acyl-carrier-protein] synthase II: fabF.
26. 3-Oxohexadecanoyl-[acp] => (3R)-3-Hydroxypalmitoyl-[acyl-carrier protein]. (3R)-3-Hydroxypalmitoyl-[acyl-carrier protein] + NADP+ <=> 3-Oxohexadecanoyl-[acp] + NADPH + H+ (R04543, EC 1.1.1.100). Catalysed by 3-oxoacyl-[acyl-carrier protein] reductase: fabG, DENOEST_2279, DENOEST_2933, DENOEST_3037, DENOEST_3049, DENOEST_3898.
27. (3R)-3-Hydroxypalmitoyl-[acyl-carrier protein] => trans-Hexadec-2-enoyl-[acp]. (3R)-3-Hydroxypalmitoyl-[acyl-carrier protein] <=> trans-Hexadec-2-enoyl-[acp] + H2O (R04544, EC 4.2.1.59). Catalysed by 3-hydroxyacyl-[acyl-carrier-protein] dehydratase: fabZ.
28. trans-Hexadec-2-enoyl-[acp] => Hexadecanoyl-[acp]. Hexadecanoyl-[acp] + NAD+ <=> trans-Hexadec-2-enoyl-[acp] + NADH + H+ (R04969, EC 1.3.1.9). Catalysed by enoyl-[acyl-carrier protein] reductase I: fabI. Alternatively: Hexadecanoyl-[acp] + NADP+ <=> trans-Hexadec-2-enoyl-[acp] + NADPH + H+ (R04970, EC 1.3.1.10). Catalysed by enoyl-[acyl-carrier protein] reductase I: fabI.

[beta-Oxidation (module M00087, complete in this genome)]
1. Palmitoyl-CoA => trans-Hexadec-2-enoyl-CoA. Palmitoyl-CoA + FAD <=> trans-Hexadec-2-enoyl-CoA + FADH2 (R01279, EC 1.3.8.7, 1.3.99.-). Catalysed by acyl-CoA dehydrogenase: DENOEST_2575; acyl-CoA dehydrogenase: fadE (DENOEST_3764).
2. trans-Hexadec-2-enoyl-CoA <=> (S)-3-Hydroxyhexadecanoyl-CoA. (S)-3-Hydroxyhexadecanoyl-CoA <=> trans-Hexadec-2-enoyl-CoA + H2O (R04738, EC 4.2.1.17). Catalysed by 3-hydroxyacyl-CoA dehydrogenase / enoyl-CoA hydratase / 3-hydroxybutyryl-CoA epimerase: DENOEST_1053, fadJ (DENOEST_3761), DENOEST_3800.
3. (S)-3-Hydroxyhexadecanoyl-CoA <=> 3-Oxopalmitoyl-CoA. (S)-3-Hydroxyhexadecanoyl-CoA + NAD+ <=> 3-Oxopalmitoyl-CoA + NADH + H+ (R04737, EC 1.1.1.35). Catalysed by 3-hydroxyacyl-CoA dehydrogenase / enoyl-CoA hydratase / 3-hydroxybutyryl-CoA epimerase: DENOEST_1053, fadJ, DENOEST_3800.
4. 3-Oxopalmitoyl-CoA <=> Tetradecanoyl-CoA + Acetyl-CoA. Tetradecanoyl-CoA + Acetyl-CoA <=> CoA + 3-Oxopalmitoyl-CoA (R03991, EC 2.3.1.16). Catalysed by acetyl-CoA acyltransferase: fadA (DENOEST_1371), fadA (DENOEST_1375), fadA (DENOEST_2045).
5. Tetradecanoyl-CoA => trans-Tetradec-2-enoyl-CoA. Tetradecanoyl-CoA + FAD <=> trans-Tetradec-2-enoyl-CoA + FADH2 (R03990, EC 1.3.8.7, 1.3.99.-). Catalysed by acyl-CoA dehydrogenase: DENOEST_2575; acyl-CoA dehydrogenase: fadE.
6. trans-Tetradec-2-enoyl-CoA <=> (S)-3-Hydroxytetradecanoyl-CoA. (S)-3-Hydroxytetradecanoyl-CoA <=> trans-Tetradec-2-enoyl-CoA + H2O (R04740, EC 4.2.1.17). Catalysed by 3-hydroxyacyl-CoA dehydrogenase / enoyl-CoA hydratase / 3-hydroxybutyryl-CoA epimerase: DENOEST_1053, fadJ, DENOEST_3800.
7. (S)-3-Hydroxytetradecanoyl-CoA <=> 3-Oxotetradecanoyl-CoA. (S)-3-Hydroxytetradecanoyl-CoA + NAD+ <=> 3-Oxotetradecanoyl-CoA + NADH (R04739, EC 1.1.1.35). Catalysed by 3-hydroxyacyl-CoA dehydrogenase / enoyl-CoA hydratase / 3-hydroxybutyryl-CoA epimerase: DENOEST_1053, fadJ, DENOEST_3800.
8. 3-Oxotetradecanoyl-CoA <=> Lauroyl-CoA + Acetyl-CoA. Lauroyl-CoA + Acetyl-CoA <=> CoA + 3-Oxotetradecanoyl-CoA (R03858, EC 2.3.1.16). Catalysed by acetyl-CoA acyltransferase: fadA.
9. Lauroyl-CoA => 2-trans-Dodecenoyl-CoA. Lauroyl-CoA + FAD <=> 2-trans-Dodecenoyl-CoA + FADH2 (R03857, EC 1.3.8.7, 1.3.99.-). Catalysed by acyl-CoA dehydrogenase: DENOEST_2575; acyl-CoA dehydrogenase: fadE.
10. 2-trans-Dodecenoyl-CoA <=> (S)-3-Hydroxydodecanoyl-CoA. (S)-3-Hydroxydodecanoyl-CoA <=> 2-trans-Dodecenoyl-CoA + H2O (R04170, EC 4.2.1.17). Catalysed by 3-hydroxyacyl-CoA dehydrogenase / enoyl-CoA hydratase / 3-hydroxybutyryl-CoA epimerase: DENOEST_1053, fadJ, DENOEST_3800.
11. (S)-3-Hydroxydodecanoyl-CoA <=> 3-Oxododecanoyl-CoA. (S)-3-Hydroxydodecanoyl-CoA + NAD+ <=> 3-Oxododecanoyl-CoA + NADH + H+ (R04741, EC 1.1.1.35). Catalysed by 3-hydroxyacyl-CoA dehydrogenase / enoyl-CoA hydratase / 3-hydroxybutyryl-CoA epimerase: DENOEST_1053, fadJ, DENOEST_3800.
12. 3-Oxododecanoyl-CoA <=> Decanoyl-CoA + Acetyl-CoA. Decanoyl-CoA + Acetyl-CoA <=> CoA + 3-Oxododecanoyl-CoA (R04742, EC 2.3.1.16). Catalysed by acetyl-CoA acyltransferase: fadA.
13. Decanoyl-CoA => trans-Dec-2-enoyl-CoA. Decanoyl-CoA + FAD <=> trans-Dec-2-enoyl-CoA + FADH2 (R04754, EC 1.3.8.7, 1.3.99.-). Catalysed by acyl-CoA dehydrogenase: DENOEST_2575; acyl-CoA dehydrogenase: fadE.
14. trans-Dec-2-enoyl-CoA <=> (S)-Hydroxydecanoyl-CoA. (S)-Hydroxydecanoyl-CoA <=> trans-Dec-2-enoyl-CoA + H2O (R04744, EC 4.2.1.17). Catalysed by 3-hydroxyacyl-CoA dehydrogenase / enoyl-CoA hydratase / 3-hydroxybutyryl-CoA epimerase: DENOEST_1053, fadJ, DENOEST_3800.
15. (S)-Hydroxydecanoyl-CoA <=> 3-Oxodecanoyl-CoA. Reaction R04743. No gene is listed for this step.
16. 3-Oxodecanoyl-CoA <=> Octanoyl-CoA + Acetyl-CoA. Octanoyl-CoA + Acetyl-CoA <=> CoA + 3-Oxodecanoyl-CoA (R03778, EC 2.3.1.16). Catalysed by acetyl-CoA acyltransferase: fadA.
17. Octanoyl-CoA => trans-Oct-2-enoyl-CoA. Octanoyl-CoA + FAD <=> trans-Oct-2-enoyl-CoA + FADH2 (R03777, EC 1.3.8.7, 1.3.99.-). Catalysed by acyl-CoA dehydrogenase: DENOEST_2575; acyl-CoA dehydrogenase: fadE.
18. trans-Oct-2-enoyl-CoA <=> (S)-3-Hydroxyoctanoyl-CoA. (S)-3-Hydroxyoctanoyl-CoA <=> trans-Oct-2-enoyl-CoA + H2O (R04746, EC 4.2.1.17). Catalysed by 3-hydroxyacyl-CoA dehydrogenase / enoyl-CoA hydratase / 3-hydroxybutyryl-CoA epimerase: DENOEST_1053, fadJ, DENOEST_3800.
19. (S)-3-Hydroxyoctanoyl-CoA <=> 3-Oxooctanoyl-CoA. (S)-3-Hydroxyoctanoyl-CoA + NAD+ <=> 3-Oxooctanoyl-CoA + NADH + H+ (R04745, EC 1.1.1.35). Catalysed by 3-hydroxyacyl-CoA dehydrogenase / enoyl-CoA hydratase / 3-hydroxybutyryl-CoA epimerase: DENOEST_1053, fadJ, DENOEST_3800.
20. 3-Oxooctanoyl-CoA <=> Hexanoyl-CoA + Acetyl-CoA. Hexanoyl-CoA + Acetyl-CoA <=> CoA + 3-Oxooctanoyl-CoA (R04747, EC 2.3.1.16). Catalysed by acetyl-CoA acyltransferase: fadA.
21. Hexanoyl-CoA => trans-Hex-2-enoyl-CoA. Hexanoyl-CoA + FAD <=> trans-Hex-2-enoyl-CoA + FADH2 (R04751, EC 1.3.8.1, 1.3.8.7, 1.3.99.-). Catalysed by butyryl-CoA dehydrogenase: mmgC (DENOEST_0759); acyl-CoA dehydrogenase: DENOEST_2575; acyl-CoA dehydrogenase: fadE.
22. trans-Hex-2-enoyl-CoA <=> (S)-Hydroxyhexanoyl-CoA. (S)-Hydroxyhexanoyl-CoA <=> trans-Hex-2-enoyl-CoA + H2O (R04749, EC 4.2.1.17). Catalysed by 3-hydroxyacyl-CoA dehydrogenase / enoyl-CoA hydratase / 3-hydroxybutyryl-CoA epimerase: DENOEST_1053, fadJ, DENOEST_3800.
23. (S)-Hydroxyhexanoyl-CoA <=> 3-Oxohexanoyl-CoA. (S)-Hydroxyhexanoyl-CoA + NAD+ <=> 3-Oxohexanoyl-CoA + NADH + H+ (R04748, EC 1.1.1.35). Catalysed by 3-hydroxyacyl-CoA dehydrogenase / enoyl-CoA hydratase / 3-hydroxybutyryl-CoA epimerase: DENOEST_1053, fadJ, DENOEST_3800.
24. 3-Oxohexanoyl-CoA <=> Butanoyl-CoA + Acetyl-CoA. Acetyl-CoA + Butanoyl-CoA <=> CoA + 3-Oxohexanoyl-CoA (R01177, EC 2.3.1.16, 2.3.1.9). Catalysed by acetyl-CoA C-acetyltransferase: atoB (DENOEST_0723), fadA (DENOEST_1052), fadA, DENOEST_2574, DENOEST_2894, pcaF (DENOEST_3763).
25. Butanoyl-CoA <=> Crotonoyl-CoA. Butanoyl-CoA + FAD <=> FADH2 + Crotonoyl-CoA (R01175, EC 1.3.8.1, 1.3.8.7, 1.3.99.-). Catalysed by butyryl-CoA dehydrogenase: mmgC; acyl-CoA dehydrogenase: DENOEST_2575; acyl-CoA dehydrogenase: fadE.
26. Crotonoyl-CoA <=> (S)-3-Hydroxybutanoyl-CoA. (S)-3-Hydroxybutanoyl-CoA <=> Crotonoyl-CoA + H2O (R03026, EC 4.2.1.17). Catalysed by 3-hydroxyacyl-CoA dehydrogenase / enoyl-CoA hydratase / 3-hydroxybutyryl-CoA epimerase: DENOEST_1053, fadJ, DENOEST_3800.
27. (S)-3-Hydroxybutanoyl-CoA <=> Acetoacetyl-CoA. (S)-3-Hydroxybutanoyl-CoA + NAD+ <=> Acetoacetyl-CoA + NADH + H+ (R01975, EC 1.1.1.35). Catalysed by 3-hydroxyacyl-CoA dehydrogenase / enoyl-CoA hydratase / 3-hydroxybutyryl-CoA epimerase: DENOEST_1053, fadJ, DENOEST_3800.
28. Acetoacetyl-CoA <=> Acetyl-CoA. 2 Acetyl-CoA <=> CoA + Acetoacetyl-CoA (R00238, EC 2.3.1.16, 2.3.1.9). Catalysed by acetyl-CoA C-acetyltransferase: atoB, fadA, DENOEST_2574, DENOEST_2894, pcaF.

[Fatty acid biosynthesis, initiation (module M00082, complete in this genome)]
1. Acetyl-CoA => Malonyl-CoA. ATP + Acetyl-CoA + HCO3- <=> ADP + Orthophosphate + Malonyl-CoA (R00742, EC 6.4.1.2). Catalysed by acetyl-CoA carboxylase, biotin carboxylase subunit: accC (DENOEST_3505); acetyl-CoA carboxylase carboxyl transferase subunit alpha: accA (DENOEST_2795); acetyl-CoA carboxylase carboxyl transferase subunit beta: accD (DENOEST_0747); acetyl-CoA carboxylase biotin carboxyl carrier protein: accB (DENOEST_3504).
2. Malonyl-CoA => Malonyl-[acyl-carrier protein]. Malonyl-CoA + Acyl-carrier protein <=> CoA + Malonyl-[acyl-carrier protein] (R01626, EC 2.3.1.39). Catalysed by [acyl-carrier-protein] S-malonyltransferase: fabD (DENOEST_2214).
3. From the substrate of step 1: Acetyl-CoA => Acetyl-[acyl-carrier protein]. Reaction R01624. No gene is listed for this step.
4. Acetyl-[acyl-carrier protein] + Malonyl-[acyl-carrier protein] => Acetoacetyl-[acp]. Reaction R04355 (fabF), as in step 1 of module M00083.
  Alternative to steps 3-4: Acetyl-CoA + Malonyl-[acyl-carrier protein] => Acetoacetyl-[acp]. Acetyl-CoA + Malonyl-[acyl-carrier protein] <=> Acetoacetyl-[acp] + CoA + CO2 (R10707, EC 2.3.1.180). Catalysed by 3-oxoacyl-[acyl-carrier-protein] synthase III: DENOEST_0841, DENOEST_1145, fabH (DENOEST_2215).

[Further reactions]
  Hexadecanoic acid => Palmitoyl-CoA. ATP + Hexadecanoic acid + CoA <=> AMP + Palmitoyl-CoA + Diphosphate (R01280, EC 6.2.1.3). Catalysed by long-chain-fatty-acid---CoA ligase: fadD (DENOEST_0733), DENOEST_1389.
  Hexadecanoyl-[acp] => 3-Oxostearoyl-[acp]. Hexadecanoyl-[acp] + Malonyl-[acyl-carrier protein] <=> 3-Oxostearoyl-[acp] + Acyl-carrier protein + CO2 (R07762, EC 2.3.1.179). Catalysed by 3-oxoacyl-[acyl-carrier-protein] synthase II: fabF.
  3-Oxostearoyl-[acp] => (3R)-3-Hydroxyoctadecanoyl-[acyl-carrier protein]. 3-Oxostearoyl-[acp] + NADPH + H+ <=> (3R)-3-Hydroxyoctadecanoyl-[acyl-carrier protein] + NADP+ (R07763, EC 1.1.1.100). Catalysed by 3-oxoacyl-[acyl-carrier protein] reductase: fabG, DENOEST_2279, DENOEST_2933, DENOEST_3037, DENOEST_3049, DENOEST_3898.
  (3R)-3-Hydroxyoctadecanoyl-[acyl-carrier protein] => (2E)-Octadecenoyl-[acp]. (3R)-3-Hydroxyoctadecanoyl-[acyl-carrier protein] <=> (2E)-Octadecenoyl-[acp] + H2O (R07764, EC 2.3.1.-, 4.2.1.-). Catalysed by 3-hydroxyacyl-[acyl-carrier-protein] dehydratase: fabZ.
  (2E)-Octadecenoyl-[acp] => Octadecanoyl-[acyl-carrier protein]. (2E)-Octadecenoyl-[acp] + NADH + H+ <=> Octadecanoyl-[acyl-carrier protein] + NAD+ (R07765, EC 1.3.1.9). Catalysed by enoyl-[acyl-carrier protein] reductase I: fabI.

[Modules complete in this genome]
  beta-Oxidation, acyl-CoA synthesis (M00086)
  Fatty acid biosynthesis, initiation (M00082)
  Fatty acid biosynthesis, elongation (M00083)
  beta-Oxidation (M00087)
